One subsystem of SRR9220187.asm1 (Gibbons-Lab/2021_microbiome_course_data), a genome-scale metabolic model of an organism or community that the file does not name: 4 reactions and 6 genes.
The model file names no subsystems; reactions are grouped by the subsystem or pathway that their identifiers have in BiGG, VMH, KEGG or MetaCyc, so a group may be only a fragment of its pathway.

- FMN C17H19N4O9P + H+ + NADPH => Flavin mononucleotide reduced C17H21N4O9P + NADP+ in the cytosol. FMN reductase  NADPH dependent, encoded by k141_52_59.
- 2 H+ [cytosol] + Menaquinol 7 [cytosol] + 0.5 O2 [cytosol] => H2O [cytosol] + 2 H+ [extracellular space] + Menaquinone 7 [cytosol]. Menaquinol oxidase  71 protons, encoded by k141_102_62 and k141_43_38.
- H+ + Menaquinone 7 + NADH => Menaquinol 7 + NAD+ in the cytosol. NADH dehydrogenase  Menaquinone 7  no proton, encoded by k141_51_20.
- 2 H+ [cytosol] + Menaquinol 7 [cytosol] + Nitrate [cytosol] => H2O [cytosol] + 2 H+ [extracellular space] + Menaquinone 7 [cytosol] + Nitrite [cytosol]. Nitrate reductase, encoded by k141_157_22 or k141_65_8.

Subsystem: Membrane bioenergetics